A KEGG organism pathway
Organism: Klebsiella pneumoniae subsp. pneumoniae KPNIH31 (Prokaryotes > Bacteria > Enterobacteria > Klebsiella)
The steps and any description are KEGG's general ones. This genome's genes are matched to them by orthology.

[Reaction sequence 1 (genes listed for only part of it)]
1) Sulfur-carrier protein => Adenylyl-[sulfur-carrier protein]. Sulfur-carrier protein + ATP <=> Adenylyl-[sulfur-carrier protein] + Diphosphate (R07459, EC 2.7.7.73). Catalysed by sulfur carrier protein ThiS adenylyltransferase: KPNIH31_01175.
2) Adenylyl-[sulfur-carrier protein] => Thiocarboxy-[sulfur-carrier protein]. [Enzyme]-S-sulfanylcysteine + Adenylyl-[sulfur-carrier protein] + Reduced acceptor <=> AMP + Thiocarboxy-[sulfur-carrier protein] + [Enzyme]-cysteine + Acceptor (R07461, EC 2.8.1.4). Catalysed by tRNA uracil 4-sulfurtransferase: KPNIH31_05970.
3) New starting compound: L-Tyrosine => Iminoglycine. L-Tyrosine + S-Adenosyl-L-methionine + Reduced acceptor <=> Iminoglycine + 4-Cresol + 5'-Deoxyadenosine + L-Methionine + Acceptor (R10246, EC 4.1.99.19). Catalysed by 2-iminoacetate synthase: thiH (KPNIH31_01160).
4) 1-Deoxy-D-xylulose 5-phosphate + Iminoglycine + Thiocarboxy-[sulfur-carrier protein] => 2-[(2R,5Z)-2-Carboxy-4-methylthiazol-5(2H)-ylidene]ethyl phosphate. 1-Deoxy-D-xylulose 5-phosphate + Iminoglycine + Thiocarboxy-[sulfur-carrier protein] <=> 2-[(2R,5Z)-2-Carboxy-4-methylthiazol-5(2H)-ylidene]ethyl phosphate + Sulfur-carrier protein + 2 H2O (R10247, EC 2.8.1.10). Catalysed by thiazole synthase: KPNIH31_01165.
5) 2-[(2R,5Z)-2-Carboxy-4-methylthiazol-5(2H)-ylidene]ethyl phosphate => 2-(2-Carboxy-4-methylthiazol-5-yl)ethyl phosphate. Reaction R09977. No gene is listed for this step.
6) New starting compound: Aminoimidazole ribotide => 4-Amino-2-methyl-5-(phosphooxymethyl)pyrimidine. Aminoimidazole ribotide + S-Adenosyl-L-methionine <=> 4-Amino-2-methyl-5-(phosphooxymethyl)pyrimidine + 5'-Deoxyadenosine + L-Methionine + Formate + CO (R03472, EC 4.1.99.17). Catalysed by phosphomethylpyrimidine synthase: KPNIH31_01185.
7) 4-Amino-2-methyl-5-(phosphooxymethyl)pyrimidine => 4-Amino-5-hydroxymethyl-2-methylpyrimidine diphosphate. ATP + 4-Amino-2-methyl-5-(phosphooxymethyl)pyrimidine <=> ADP + 4-Amino-5-hydroxymethyl-2-methylpyrimidine diphosphate (R04509, EC 2.7.4.7). Catalysed by hydroxymethylpyrimidine/phosphomethylpyrimidine kinase: KPNIH31_17185.
8) 4-Amino-5-hydroxymethyl-2-methylpyrimidine diphosphate + 2-(2-Carboxy-4-methylthiazol-5-yl)ethyl phosphate => Thiamin monophosphate. 4-Amino-5-hydroxymethyl-2-methylpyrimidine diphosphate + 2-(2-Carboxy-4-methylthiazol-5-yl)ethyl phosphate <=> Thiamin monophosphate + Diphosphate + CO2 (R10712, EC 2.5.1.3). Catalysed by thiamine-phosphate pyrophosphorylase: KPNIH31_01180.
9) Thiamin monophosphate => Thiamin diphosphate. ATP + Thiamin monophosphate <=> ADP + Thiamin diphosphate (R00617, EC 2.7.4.16). Catalysed by thiamine-monophosphate kinase: KPNIH31_05940.

[Reaction sequence 2]
1) 5-(2-Hydroxyethyl)-4-methylthiazole => 4-Methyl-5-(2-phosphooxyethyl)thiazole. ATP + 5-(2-Hydroxyethyl)-4-methylthiazole <=> ADP + 4-Methyl-5-(2-phosphooxyethyl)thiazole (R04448, EC 2.7.1.50). Catalysed by hydroxyethylthiazole kinase: KPNIH31_17190.
2) New starting compound: 4-Amino-5-hydroxymethyl-2-methylpyrimidine => 4-Amino-2-methyl-5-(phosphooxymethyl)pyrimidine. ATP + 4-Amino-5-hydroxymethyl-2-methylpyrimidine <=> ADP + 4-Amino-2-methyl-5-(phosphooxymethyl)pyrimidine (R03471, EC 2.7.1.49). Catalysed by hydroxymethylpyrimidine/phosphomethylpyrimidine kinase: KPNIH31_17185.
3) 4-Amino-2-methyl-5-(phosphooxymethyl)pyrimidine => 4-Amino-5-hydroxymethyl-2-methylpyrimidine diphosphate. Reaction R04509 (KPNIH31_17185), as in step 7 of reaction sequence 1.
4) 4-Amino-5-hydroxymethyl-2-methylpyrimidine diphosphate + 4-Methyl-5-(2-phosphooxyethyl)thiazole => Thiamin monophosphate. 4-Amino-5-hydroxymethyl-2-methylpyrimidine diphosphate + 4-Methyl-5-(2-phosphooxyethyl)thiazole <=> Diphosphate + Thiamin monophosphate (R03223, EC 2.5.1.3). Catalysed by thiamine-phosphate pyrophosphorylase: KPNIH31_01180.

[Further reactions]
Thiamin monophosphate => Thiamine. Thiamin monophosphate + H2O <=> Thiamine + Orthophosphate (R02135, EC 3.1.3.1, 3.1.3.100). Catalysed by alkaline phosphatase: KPNIH31_05720; ribosome biogenesis GTPase / thiamine phosphate phosphatase: KPNIH31_02235.
Thiamin diphosphate => Thiamin monophosphate. Thiamin diphosphate + H2O <=> Thiamin monophosphate + Orthophosphate (R00615, EC 3.6.1.-). Catalysed by ribosome biogenesis GTPase / thiamine phosphate phosphatase: KPNIH31_02235.
Thiamin diphosphate => Thiamin triphosphate. Thiamin diphosphate + ADP <=> Thiamin triphosphate + AMP (R11319, EC 2.7.4.3). Catalysed by adenylate kinase: adk (KPNIH31_06420).
Thiamine => 4-Amino-5-hydroxymethyl-2-methylpyrimidine + 5-(2-Hydroxyethyl)-4-methylthiazole. Thiamine + H2O <=> 4-Amino-5-hydroxymethyl-2-methylpyrimidine + 5-(2-Hydroxyethyl)-4-methylthiazole + H+ (R02133, EC 3.5.99.2). Catalysed by thiaminase (transcriptional activator TenA): KPNIH31_13145.
Thiamine => Thiamin monophosphate. ATP + Thiamine <=> ADP + Thiamin monophosphate (R02134, EC 2.7.1.89). Catalysed by thiamine kinase: thiK (KPNIH31_09800).
4-Amino-5-aminomethyl-2-methylpyrimidine => 4-Amino-5-hydroxymethyl-2-methylpyrimidine. 4-Amino-5-aminomethyl-2-methylpyrimidine + H2O <=> 4-Amino-5-hydroxymethyl-2-methylpyrimidine + Ammonia (R09993, EC 3.5.99.2). Catalysed by thiaminase (transcriptional activator TenA): KPNIH31_13145.
D-Glyceraldehyde 3-phosphate + Pyruvate => 1-Deoxy-D-xylulose 5-phosphate. Pyruvate + D-Glyceraldehyde 3-phosphate <=> 1-Deoxy-D-xylulose 5-phosphate + CO2 (R05636, EC 2.2.1.7). Catalysed by 1-deoxy-D-xylulose-5-phosphate synthase: KPNIH31_05955.
[Enzyme]-cysteine + L-Cysteine => [Enzyme]-S-sulfanylcysteine. [Enzyme]-cysteine + L-Cysteine <=> [Enzyme]-S-sulfanylcysteine + L-Alanine (R07460, EC 2.8.1.7). Catalysed by cysteine desulfurase: KPNIH31_19070.

The pathway described above: Thiamine metabolism - Klebsiella pneumoniae subsp. pneumoniae KPNIH31
KEGG pathway kpy00730
Class: Metabolism > Metabolism of cofactors and vitamins

[Modules complete in this genome]
Thiamine biosynthesis, prokaryotes, AIR (+ DXP/tyrosine) => TMP/TPP (M00127)
Thiamine salvage pathway, HMP/HET => TMP (M00899)
